Organism: Bos taurus
Category: Metabolite Pathway / Metabolic
Propagated by homology from SMP0018938

Summary:
A triglyceride (TG, triacylglycerol, TAG, or triacylglyceride) is an ester derived from glycerol and three fatty acids. Triglycerides are the main constituents of body fat in humans and other animals, as well as vegetable fat. They are also present in the blood to enable the bidirectional transference of adipose fat and blood glucose from the liver, and are a major component of human skin oils. (Wikipedia) De novo biosynthesis of triglycerides is also known as the phosphatidic acid pathway, and it is mainly associated with the liver and adipose tissue. All membrane-localized enzymes are coloured dark green in the image. First, dihydroxyacetone phosphate (or glycerone phosphate) from glycolysis is used by the cytosolic enzyme glycerol-3-phosphate dehydrogenase [NAD(+)] to synthesize sn-glycerol 3-phosphate. Second, the mitochondrial outer membrane enzyme glycerol-3-phosphate acyltransferase esterifies an acyl-group to the sn-1 position of sn-glycerol 3-phosphate to form 1-acyl-sn-glycerol 3-phosphate (lysophosphatidic acid or LPA). The next three steps are localized to the endoplasmic reticulum membrane. The enzyme 1-acyl-sn-glycerol-3-phosphate acyltransferase converts LPA into phosphatidic acid (1,2-diacyl-sn-glycerol 3-phosphate) by esterifying an acyl-group to the sn-2 position of the glycerol backbone. Next, magnesium-dependent phosphatidate phosphatase catalyzes the conversion of phosphatidic acid into diacylglycerol. Last, the enzyme diacylglycerol O-acyltransferase synthesizes triacylglycerol from diacylglycerol and a fatty acyl-CoA.

Proteins:
Glycerol-3-phosphate dehydrogenase [NAD(+)], cytoplasmic (GPD1, Q5EA88)

Metabolites:
Coenzyme A; DG(20:0/18:0/0:0); Dihydroxyacetone phosphate; Eicosanoyl-CoA; Glycerol 3-phosphate; Hydrogen Ion; LysoPA(20:0/0:0); NAD; NADH; Oleoyl-CoA; PA(20:0/18:0); Phosphate; Stearoyl-CoA; TG(20:0/18:0/18:1(9Z)); Water

Reactions among these elements:
1. Dihydroxyacetone phosphate + NADH => Glycerol 3-phosphate + NAD; catalyst: Glycerol-3-phosphate dehydrogenase [NAD(+)], cytoplasmic (GPD1)
2. Eicosanoyl-CoA + Glycerol 3-phosphate => Coenzyme A + LysoPA(20:0/0:0); catalyst: Glycerol-3-phosphate acyltransferase (GNPAT)
3. LysoPA(20:0/0:0) + Stearoyl-CoA => Coenzyme A + PA(20:0/18:0); catalyst: 1-Acyl-sn-glycerol-3-phosphate acyltransferase (AGPAT1)
4. PA(20:0/18:0) + Water => DG(20:0/18:0/0:0) + Phosphate; catalyst: Phosphatidate phosphatase
5. DG(20:0/18:0/0:0) + Oleoyl-CoA => TG(20:0/18:0/18:1(9Z)) + Coenzyme A; catalyst: Diacylglycerol O-acyltransferase

References:
PMID 16305752, PMID 16276094, PMID 11860120, PMID 19393038, PMID 11827942, PMID 12077321

Pathway: De Novo Triacylglycerol Biosynthesis TG(20:0/18:0/18:1(9Z)) (SMP0152623, PW154292)